# Pyrimidine metabolism - Limnohabitans sp. 103DPR2
KEGG pathway lim00240
Organism: Limnohabitans sp. 103DPR2 (Prokaryotes > Bacteria > Betaproteobacteria > Limnohabitans)
Derived from the reference map by orthology, which does not show that the pathway is active here.
Class: Metabolism > Nucleotide metabolism

Pyrimidine deoxyribonucleotide biosynthesis, UDP => dTTP (module M00938, complete in this genome):
Step 1: UDP => dUDP. dUDP + Thioredoxin disulfide + H2O <=> Thioredoxin + UDP (R02018, EC 1.17.4.1). Catalysed by ribonucleoside-diphosphate reductase alpha chain: nrdZ (L103DPR2_02664), nrdA (L103DPR2_02727); ribonucleoside-diphosphate reductase beta chain: nrdB (L103DPR2_02728).
Step 2: dUDP <=> dUTP. ATP + dUDP <=> ADP + dUTP (R02331, EC 2.7.4.6). Catalysed by nucleoside-diphosphate kinase: ndk (L103DPR2_01837).
Step 3: dUTP => dUMP. dUTP + H2O <=> dUMP + Diphosphate (R02100, EC 3.6.1.23). Catalysed by dUTP diphosphatase: dut (L103DPR2_01424).
Step 4: dUMP => dTMP. dUMP + 5,10-Methylenetetrahydrofolate <=> Dihydrofolate + dTMP (R02101, EC 2.1.1.45). Catalysed by thymidylate synthase: thyA (L103DPR2_02282).
Step 5: dTMP => dTDP. ATP + dTMP <=> ADP + dTDP (R02094, EC 2.7.4.9). Catalysed by dTMP kinase: tmk (L103DPR2_01783).
Step 6: dTDP <=> dTTP. ATP + dTDP <=> ADP + dTTP (R02093, EC 2.7.4.6). Catalysed by nucleoside-diphosphate kinase: ndk.

Pyrimidine ribonucleotide biosynthesis, UMP => UDP/UTP,CDP/CTP (module M00052, complete in this genome):
Step 1: UMP <=> UDP. ATP + UMP <=> ADP + UDP (R00158, EC 2.7.4.22). Catalysed by uridylate kinase: pyrH (L103DPR2_02055).
Step 2: UDP <=> UTP. ATP + UDP <=> ADP + UTP (R00156, EC 2.7.4.6). Catalysed by nucleoside-diphosphate kinase: ndk.
Step 3: UTP => CTP. ATP + UTP + Ammonia <=> ADP + Orthophosphate + CTP (R00571, EC 6.3.4.2). Catalysed by CTP synthase: pyrG (L103DPR2_01422). Alternatively: ATP + UTP + L-Glutamine + H2O <=> ADP + Orthophosphate + CTP + L-Glutamate (R00573, EC 6.3.4.2). Catalysed by CTP synthase: pyrG.
Step 4: CTP <=> CDP. ATP + CDP <=> ADP + CTP (R00570, EC 2.7.4.6). Catalysed by nucleoside-diphosphate kinase: ndk.

Deoxyribonucleotide biosynthesis, ADP/GDP/CDP/UDP => dATP/dGTP/dCTP/dUTP (module M00053, complete in this genome):
Step 1: ADP => dADP. dADP + Thioredoxin disulfide + H2O <=> Thioredoxin + ADP (R02017, EC 1.17.4.1). Catalysed by ribonucleoside-diphosphate reductase alpha chain: nrdZ, nrdA; ribonucleoside-diphosphate reductase beta chain: nrdB.
Step 2: dADP => dATP. ATP + dADP <=> ADP + dATP (R01137, EC 2.7.4.6). Catalysed by nucleoside-diphosphate kinase: ndk.
Step 3: New starting compound: GDP => dGDP. dGDP + Thioredoxin disulfide + H2O <=> GDP + Thioredoxin (R02019, EC 1.17.4.1). Catalysed by ribonucleoside-diphosphate reductase alpha chain: nrdZ, nrdA; ribonucleoside-diphosphate reductase beta chain: nrdB.
Step 4: dGDP => dGTP. ATP + dGDP <=> ADP + dGTP (R01857, EC 2.7.4.6). Catalysed by nucleoside-diphosphate kinase: ndk.
Step 5: New starting compound: CDP => dCDP. dCDP + Thioredoxin disulfide + H2O <=> Thioredoxin + CDP (R02024, EC 1.17.4.1). Catalysed by ribonucleoside-diphosphate reductase alpha chain: nrdZ, nrdA; ribonucleoside-diphosphate reductase beta chain: nrdB.
Step 6: dCDP <=> dCTP. ATP + dCDP <=> ADP + dCTP (R02326, EC 2.7.4.6). Catalysed by nucleoside-diphosphate kinase: ndk.
Step 7: New starting compound: UDP => dUDP. Reaction R02018 (nrdZ, nrdA, nrdB), as in step 1 of module M00938.
Step 8: dUDP <=> dUTP. Reaction R02331 (ndk), as in step 2 of module M00938.

De novo pyrimidine biosynthesis, glutamine (+ PRPP) => UMP (module M00051, partly present):
Step 1: L-Glutamine => Carbamoyl phosphate. 2 ATP + L-Glutamine + HCO3- + H2O <=> 2 ADP + Orthophosphate + L-Glutamate + Carbamoyl phosphate (R00575, EC 6.3.5.5). Catalysed by carbamoyl-phosphate synthase large subunit: carB (L103DPR2_02041); carbamoyl-phosphate synthase small subunit: carA (L103DPR2_02042).
Step 2: Carbamoyl phosphate => N-Carbamoyl-L-aspartate. Carbamoyl phosphate + L-Aspartate <=> Orthophosphate + N-Carbamoyl-L-aspartate (R01397, EC 2.1.3.2). Catalysed by aspartate carbamoyltransferase catalytic subunit: pyrB (L103DPR2_02555).
Step 3: N-Carbamoyl-L-aspartate <=> (S)-Dihydroorotate. (S)-Dihydroorotate + H2O <=> N-Carbamoyl-L-aspartate (R01993, EC 3.5.2.3). Catalysed by dihydroorotase: pyrC_1 (L103DPR2_00644), pyrC_2 (L103DPR2_02554).
Step 4: (S)-Dihydroorotate <=> Orotate. (S)-Dihydroorotate + Quinone <=> Orotate + Hydroquinone (R01868, EC 1.3.5.2). Catalysed by dihydroorotate dehydrogenase: pyrD (L103DPR2_01859).
Step 5: Orotate + 5-Phospho-alpha-D-ribose 1-diphosphate <=> Orotidine 5'-phosphate. Orotidine 5'-phosphate + Diphosphate <=> Orotate + 5-Phospho-alpha-D-ribose 1-diphosphate (R01870, EC 2.4.2.10). Catalysed by orotate phosphoribosyltransferase: pyrE_1 (L103DPR2_00405).
Step 6: Orotidine 5'-phosphate => UMP. Orotidine 5'-phosphate <=> UMP + CO2 (R00965, EC 4.1.1.23). Catalysed by orotidine-5'-phosphate decarboxylase: L103DPR2_00151.

Further reactions:
- 3-Ureidopropionate => beta-Alanine. 3-Ureidopropionate + H2O <=> beta-Alanine + CO2 + Ammonia (R00905, EC 3.5.1.6). Catalysed by beta-ureidopropionase / N-carbamoyl-L-amino-acid hydrolase: amaB (L103DPR2_01152).
- (R)-3-Ureidoisobutyrate => (R)-3-Amino-2-methylpropanoate. (R)-3-Ureidoisobutyrate + H2O <=> (R)-3-Amino-2-methylpropanoate + CO2 + Ammonia (R04666, EC 3.5.1.6). Catalysed by beta-ureidopropionase / N-carbamoyl-L-amino-acid hydrolase: amaB.
- Uracil => UMP. UMP + Diphosphate <=> Uracil + 5-Phospho-alpha-D-ribose 1-diphosphate (R00966, EC 2.4.2.9). Catalysed by pyrimidine operon attenuation protein / uracil phosphoribosyltransferase: pyrR (L103DPR2_02556).
- UMP => Uridine. UMP + H2O <=> Uridine + Orthophosphate (R00963, EC 3.1.3.5). Catalysed by 5'-nucleotidase: L103DPR2_00648; 5'/3'-nucleotidase: surE (L103DPR2_02118).
- Uridine <=> Uracil. Uridine + Orthophosphate <=> Uracil + alpha-D-Ribose 1-phosphate (R01876, EC 2.4.2.2). Catalysed by purine/pyrimidine-nucleoside phosphorylase: L103DPR2_02342.
- dUMP => dUDP. ATP + dUMP <=> ADP + dUDP (R02098, EC 2.7.4.9). Catalysed by dTMP kinase: tmk.
- dUMP => Deoxyuridine. dUMP + H2O <=> Deoxyuridine + Orthophosphate (R02102, EC 3.1.3.5). Catalysed by 5'-nucleotidase: L103DPR2_00648; 5'/3'-nucleotidase: surE.
- dTMP => Thymidine. dTMP + H2O <=> Thymidine + Orthophosphate (R01569, EC 3.1.3.5). Catalysed by 5'-nucleotidase: L103DPR2_00648; 5'/3'-nucleotidase: surE.
- Thymidine <=> Thymine + 2-Deoxy-D-ribose 1-phosphate. Thymidine + Orthophosphate <=> Thymine + 2-Deoxy-D-ribose 1-phosphate (R01570, EC 2.4.2.2). Catalysed by purine/pyrimidine-nucleoside phosphorylase: L103DPR2_02342.
- dTTP => dTMP. dTTP + H2O <=> dTMP + Diphosphate (R11323, EC 3.6.1.-). Catalysed by nucleoside triphosphate pyrophosphatase: yhdE (L103DPR2_01991).
- UTP => UMP. UTP + H2O <=> UMP + Diphosphate (R00662, EC 3.6.1.-). Catalysed by nucleoside triphosphate pyrophosphatase: yhdE; UTP pyrophosphatase: L103DPR2_02156.
- CTP => CMP. CTP + H2O <=> CMP + Diphosphate (R00515, EC 3.6.1.-). Catalysed by nucleoside triphosphate pyrophosphatase: yhdE.
- Cytosine => Uracil. Cytosine + H2O <=> Uracil + Ammonia (R00974, EC 3.5.4.1). Catalysed by cytosine/creatinine deaminase: codA (L103DPR2_01103).
- Cytosine <=> Cytidine. Cytidine + Orthophosphate <=> Cytosine + alpha-D-Ribose 1-phosphate (R02296, EC 2.4.2.2). Catalysed by purine/pyrimidine-nucleoside phosphorylase: L103DPR2_02342.
- CMP => Cytidine. CMP + H2O <=> Cytidine + Orthophosphate (R00511, EC 3.1.3.5). Catalysed by 5'-nucleotidase: L103DPR2_00648; 5'/3'-nucleotidase: surE.
- dCMP => Deoxycytidine. dCMP + H2O <=> Deoxycytidine + Orthophosphate (R01664, EC 3.1.3.5). Catalysed by 5'-nucleotidase: L103DPR2_00648; 5'/3'-nucleotidase: surE.
- 2'-Deoxy-5-hydroxymethylcytidine-5'-diphosphate => 2'-Deoxy-5-hydroxymethylcytidine-5'-triphosphate. 2'-Deoxy-5-hydroxymethylcytidine-5'-diphosphate + ATP <=> 2'-Deoxy-5-hydroxymethylcytidine-5'-triphosphate + ADP (R00139, EC 2.7.4.6). Catalysed by nucleoside-diphosphate kinase: ndk.
- dCTP => dUTP. dCTP + H2O <=> dUTP + Ammonia (R02325, EC 3.5.4.13). Catalysed by dCTP deaminase: dcd (L103DPR2_01177).
- 5-Methylcytosine => Thymine. 5-Methylcytosine + H2O <=> Thymine + Ammonia (R01411, EC 3.5.4.1). Catalysed by cytosine/creatinine deaminase: codA.
- 3'-UMP => Uridine. 3'-UMP + H2O <=> Uridine + Orthophosphate (R01877, EC 3.1.3.6). Catalysed by 5'/3'-nucleotidase: surE.
- 3'-CMP => Cytidine. 3'-CMP + H2O <=> Cytidine + Orthophosphate (R02370, EC 3.1.3.6). Catalysed by 5'/3'-nucleotidase: surE.

Modules complete in this genome:
- Pyrimidine ribonucleotide biosynthesis, UMP => UDP/UTP,CDP/CTP (M00052)
- Deoxyribonucleotide biosynthesis, ADP/GDP/CDP/UDP => dATP/dGTP/dCTP/dUTP (M00053)
- Pyrimidine deoxyribonucleotide biosynthesis, UDP => dTTP (M00938)
